Path2Models BMID000000140379: Isoquinoline alkaloid biosynthesis
Organism: Bacillus subtilis (strain BSn5)
3 reactions and 5 genes.
The model assigns no subsystems; reactions are grouped by the KEGG pathway of their KEGG reaction, so a group may be only a fragment of its pathway. Arrows are two-way because the pipeline did not curate directions.

reaction | equation | compartment | EC | gene rule | PMID
MNXR222_i: 4-(2-Aminoethyl)-1,2-benzenediol:oxygen oxidoreductase(deaminating)(flavin-containing) | H2O + dopamine + dioxygen ⇌ 3,4-dihydroxyphenylacetaldehyde + NH4(+) + hydrogen peroxide | intracellular | 1.4.3.21, 1.4.3.4, 1.4.3.6, 1.4.9.2 | BSn5_00840 or MetaCyc_GHCY_166_MONOMER | -
MNXR14134_i: L-Tyrosine:oxygen oxidoreductase (deaminating) | H(+) + H2O + dioxygen + L-tyrosine zwitterion ⇌ H(+) + NH4(+) + 3-(4-hydroxyphenyl)pyruvate + hydrogen peroxide | intracellular | 1.4.3.2 | BSn5_01660 or BSn5_01785 or BSn5_16665 | -
MNXR32524_i: L-tyrosine:2-oxoglutarate aminotransferase | 2-oxoglutarate + L-tyrosine zwitterion ⇌ 3-(4-hydroxyphenyl)pyruvate + L-glutamate | intracellular | 2.6.1.1, 2.6.1.5, 2.6.1.57, 2.6.1.9 | BSn5_01660 or BSn5_16665 or BSn5_01785 | -